A KEGG organism pathway
Organism: Serratia marcescens SM39 (Prokaryotes > Bacteria > Enterobacteria > Serratia)
Projected from a reference pathway through KEGG orthologs, so not all of it need apply to this organism.

## Reaction sequence 1
Step 1: beta-D-Glucose 6-phosphate => D-Glucono-1,5-lactone 6-phosphate. beta-D-Glucose 6-phosphate + NADP+ <=> D-Glucono-1,5-lactone 6-phosphate + NADPH + H+ (R02736, EC 1.1.1.363, 1.1.1.49). Catalysed by glucose-6-phosphate 1-dehydrogenase: zwf (SM39_2240). Alternatively: beta-D-Glucose 6-phosphate + NAD+ <=> D-Glucono-1,5-lactone 6-phosphate + NADH + H+ (R10907, EC 1.1.1.363). Catalysed by glucose-6-phosphate 1-dehydrogenase: zwf.
Step 2: D-Glucono-1,5-lactone 6-phosphate => 6-Phospho-D-gluconate. D-Glucono-1,5-lactone 6-phosphate + H2O <=> 6-Phospho-D-gluconate (R02035, EC 3.1.1.31). Catalysed by 6-phosphogluconolactonase: pgl (SM39_0725), SM39_3833.
Step 3: 6-Phospho-D-gluconate => D-Ribulose 5-phosphate. 6-Phospho-D-gluconate + NADP+ <=> D-Ribulose 5-phosphate + CO2 + NADPH + H+ (R01528, EC 1.1.1.44). Catalysed by 6-phosphogluconate dehydrogenase: gnd (SM39_1046). Alternatively: 6-Phospho-D-gluconate + NAD+ <=> D-Ribulose 5-phosphate + CO2 + NADH + H+ (R10221, EC 1.1.1.343). Catalysed by 6-phosphogluconate dehydrogenase: gnd.
Step 4: D-Ribulose 5-phosphate <=> D-Xylulose 5-phosphate (R01529, EC 5.1.3.1). Catalysed by ribulose-phosphate 3-epimerase: rpe (SM39_4052).
Step 5: From the product of step 3: D-Ribulose 5-phosphate <=> D-Ribose 5-phosphate. D-Ribose 5-phosphate <=> D-Ribulose 5-phosphate (R01056, EC 5.3.1.6). Catalysed by ribose 5-phosphate isomerase A: rpiA (SM39_3522).
Step 6: D-Ribose 5-phosphate + D-Xylulose 5-phosphate <=> Sedoheptulose 7-phosphate + D-Glyceraldehyde 3-phosphate. Sedoheptulose 7-phosphate + D-Glyceraldehyde 3-phosphate <=> D-Ribose 5-phosphate + D-Xylulose 5-phosphate (R01641, EC 2.2.1.1). Catalysed by transketolase: SM39_2099, SM39_2100, SM39_2914, SM39_2915, tktB (SM39_3094), tktA (SM39_3546).
Step 7: Sedoheptulose 7-phosphate + D-Glyceraldehyde 3-phosphate <=> D-Erythrose 4-phosphate + D-Fructose 6-phosphate (R08575, EC 2.2.1.2). Catalysed by transaldolase: talB (SM39_0007), talA (SM39_3093).
Step 8: D-Erythrose 4-phosphate + D-Xylulose 5-phosphate <=> D-Fructose 6-phosphate + D-Glyceraldehyde 3-phosphate. D-Fructose 6-phosphate + D-Glyceraldehyde 3-phosphate <=> D-Erythrose 4-phosphate + D-Xylulose 5-phosphate (R01067, EC 2.2.1.1). Catalysed by transketolase: SM39_2099, SM39_2100, SM39_2914, SM39_2915, tktB, tktA.
Step 9: D-Fructose 6-phosphate <=> alpha-D-Glucose 6-phosphate. alpha-D-Glucose 6-phosphate <=> D-Fructose 6-phosphate (R13199, EC 5.3.1.9). Catalysed by glucose-6-phosphate isomerase: pgi (SM39_3931).
Step 10: alpha-D-Glucose 6-phosphate <=> beta-D-Glucose 6-phosphate (R02739, EC 5.3.1.9). Catalysed by glucose-6-phosphate isomerase: pgi.

## Reaction sequence 2
Step 1: alpha-D-Glucose => alpha-D-Glucose 6-phosphate. ATP + alpha-D-Glucose <=> ADP + alpha-D-Glucose 6-phosphate (R01786, EC 2.7.1.2). Catalysed by glucokinase: glk (SM39_3018).
Step 2: alpha-D-Glucose 6-phosphate <=> D-Fructose 6-phosphate. Reaction R13199 (pgi), as in step 9 of reaction sequence 1.
Step 3: D-Fructose 6-phosphate => D-Fructose 1,6-bisphosphate. ATP + D-Fructose 6-phosphate <=> ADP + D-Fructose 1,6-bisphosphate (R00756, EC 2.7.1.11). Catalysed by 6-phosphofructokinase 1: pfkA (SM39_4615).
Step 4: D-Fructose 1,6-bisphosphate <=> Glycerone phosphate + D-Glyceraldehyde 3-phosphate (R01068, EC 4.1.2.13). Catalysed by fructose-bisphosphate aldolase, class II: fbaA (SM39_3533); fructose-bisphosphate aldolase, class I: fbaB (SM39_3173).
Step 5: Glycerone phosphate <=> D-Glyceraldehyde 3-phosphate. D-Glyceraldehyde 3-phosphate <=> Glycerone phosphate (R01015, EC 5.3.1.1). Catalysed by triosephosphate isomerase (TIM): tpiA (SM39_4617).
Step 6: D-Glyceraldehyde 3-phosphate <=> 3-Phospho-D-glyceroyl phosphate. D-Glyceraldehyde 3-phosphate + Orthophosphate + NAD+ <=> 3-Phospho-D-glyceroyl phosphate + NADH + H+ (R01061, EC 1.2.1.12). Catalysed by glyceraldehyde 3-phosphate dehydrogenase (phosphorylating): gapA (SM39_2201), SM39_2617.
Step 7: 3-Phospho-D-glyceroyl phosphate <=> 3-Phospho-D-glycerate. ATP + 3-Phospho-D-glycerate <=> ADP + 3-Phospho-D-glyceroyl phosphate (R01512, EC 2.7.2.3). Catalysed by phosphoglycerate kinase: pgk (SM39_3534).
Step 8: 3-Phospho-D-glycerate <=> 2-Phospho-D-glycerate. 2-Phospho-D-glycerate <=> 3-Phospho-D-glycerate (R01518, EC 5.4.2.11, 5.4.2.12). Catalysed by 2,3-bisphosphoglycerate-dependent phosphoglycerate mutase: gpmA (SM39_0706); 2,3-bisphosphoglycerate-independent phosphoglycerate mutase: SM39_4562; 2,3-bisphosphoglycerate-dependent phosphoglycerate mutase: gpmB (SM39_5019).
Step 9: 2-Phospho-D-glycerate <=> Phosphoenolpyruvate. 2-Phospho-D-glycerate <=> Phosphoenolpyruvate + H2O (R00658, EC 4.2.1.11). Catalysed by enolase 1/2/3: eno (SM39_0110), SM39_1868.
Step 10: Phosphoenolpyruvate => Pyruvate. ATP + Pyruvate <=> ADP + Phosphoenolpyruvate (R00200, EC 2.7.1.40). Catalysed by pyruvate kinase: pykF (SM39_1650), pykA (SM39_2243).

## Reaction sequence 3
Step 1: Acetyl-CoA + Oxaloacetate <=> Citrate. Citrate + CoA <=> Acetyl-CoA + H2O + Oxaloacetate (R00351, EC 2.3.3.1, 2.3.3.5). Catalysed by citrate synthase: gltA (SM39_0677); 2-methylcitrate synthase: prpC (SM39_0903).
Step 2: Citrate => Isocitrate. Citrate <=> cis-Aconitate + H2O (R01325, EC 4.2.1.3). Catalysed by aconitate hydratase: acnA (SM39_2104); aconitate hydratase 2 / 2-methylisocitrate dehydratase: acnB (SM39_3602). Then: Isocitrate <=> cis-Aconitate + H2O (R01900, EC 4.2.1.3). Catalysed by aconitate hydratase: acnA; aconitate hydratase 2 / 2-methylisocitrate dehydratase: acnB. Alternatively: Citrate <=> Isocitrate (R01324, EC 4.2.1.3). Catalysed by aconitate hydratase: acnA; aconitate hydratase 2 / 2-methylisocitrate dehydratase: acnB.
Step 3: Isocitrate => 2-Oxoglutarate. Isocitrate + NADP+ <=> Oxalosuccinate + NADPH + H+ (R01899, EC 1.1.1.42). Catalysed by isocitrate dehydrogenase: icdA (SM39_1506). Then: Oxalosuccinate <=> 2-Oxoglutarate + CO2 (R00268, EC 1.1.1.42). Catalysed by isocitrate dehydrogenase: icdA. Alternatively: Isocitrate + NADP+ <=> 2-Oxoglutarate + CO2 + NADPH + H+ (R00267, EC 1.1.1.42). Catalysed by isocitrate dehydrogenase: icdA.
Step 4: 2-Oxoglutarate + Enzyme N6-(lipoyl)lysine => [Dihydrolipoyllysine-residue succinyltransferase] S-succinyldihydrolipoyllysine. 2-Oxoglutarate + Thiamin diphosphate <=> 3-Carboxy-1-hydroxypropyl-ThPP + CO2 (R00621, EC 1.2.4.2). Catalysed by 2-oxoglutarate dehydrogenase E1 component: sucA (SM39_0682). Then: 3-Carboxy-1-hydroxypropyl-ThPP + Enzyme N6-(lipoyl)lysine <=> [Dihydrolipoyllysine-residue succinyltransferase] S-succinyldihydrolipoyllysine + Thiamin diphosphate (R03316, EC 1.2.4.2). Catalysed by 2-oxoglutarate dehydrogenase E1 component: sucA. Alternatively: 2-Oxoglutarate + Enzyme N6-(lipoyl)lysine <=> [Dihydrolipoyllysine-residue succinyltransferase] S-succinyldihydrolipoyllysine + CO2 (R01700, EC 1.2.4.2). Catalysed by 2-oxoglutarate dehydrogenase E1 component: sucA.
Step 5: [Dihydrolipoyllysine-residue succinyltransferase] S-succinyldihydrolipoyllysine => Succinyl-CoA + Enzyme N6-(dihydrolipoyl)lysine. Succinyl-CoA + Enzyme N6-(dihydrolipoyl)lysine <=> CoA + [Dihydrolipoyllysine-residue succinyltransferase] S-succinyldihydrolipoyllysine (R02570, EC 2.3.1.61). Catalysed by 2-oxoglutarate dehydrogenase E2 component (dihydrolipoamide succinyltransferase): sucB (SM39_0683).
Step 6: Enzyme N6-(dihydrolipoyl)lysine => Enzyme N6-(lipoyl)lysine. Enzyme N6-(dihydrolipoyl)lysine + NAD+ <=> Enzyme N6-(lipoyl)lysine + NADH + H+ (R07618, EC 1.8.1.4). Catalysed by dihydrolipoyl dehydrogenase: lpdA (SM39_3604), SM39_4647.
Step 7: Succinyl-CoA <=> Succinate. ATP + Succinate + CoA <=> ADP + Orthophosphate + Succinyl-CoA (R00405, EC 6.2.1.5). Catalysed by succinyl-CoA synthetase alpha subunit: sucD (SM39_0685); succinyl-CoA synthetase beta subunit: sucC (SM39_0684).
Step 8: Succinate <=> Fumarate. Quinone + Succinate <=> Hydroquinone + Fumarate (R02164, EC 1.3.5.1). Catalysed by succinate dehydrogenase flavoprotein subunit: sdhA (SM39_0680); succinate dehydrogenase iron-sulfur subunit: sdhB (SM39_0681); succinate dehydrogenase cytochrome b subunit: sdhC (SM39_0678); succinate dehydrogenase membrane anchor subunit: sdhD (SM39_0679); succinate dehydrogenase flavoprotein subunit: frdA (SM39_4698); succinate dehydrogenase iron-sulfur subunit: frdB (SM39_4697); succinate dehydrogenase subunit C: frdC (SM39_4696); succinate dehydrogenase subunit D: frdD (SM39_4695).
Step 9: Fumarate <=> (S)-Malate. (S)-Malate <=> Fumarate + H2O (R01082, EC 4.2.1.2). Catalysed by fumarate hydratase, class I: fumA (SM39_3615); fumarate hydratase, class II: fumC (SM39_1728).
Step 10: (S)-Malate => Oxaloacetate. (S)-Malate + NAD+ <=> Oxaloacetate + NADH + H+ (R00342, EC 1.1.1.37). Catalysed by malate dehydrogenase: mdh (SM39_4751). Alternatively: (S)-Malate + Quinone <=> Oxaloacetate + Hydroquinone (R00361, EC 1.1.5.4). Catalysed by malate dehydrogenase (quinone): mqo (SM39_0967).

## Reaction sequence 4 (genes listed for only part of it)
Step 1: Oxaloacetate + Propanoyl-CoA <=> 2-Methylcitrate. 2-Methylcitrate + CoA <=> Propanoyl-CoA + Oxaloacetate + H2O (R00931, EC 2.3.3.5). Catalysed by 2-methylcitrate synthase: prpC.
Step 2: 2-Methylcitrate => 2-Methyl-trans-aconitate. Reaction R11263. No gene is listed for this step.
Step 3: 2-Methyl-trans-aconitate => (Z)-But-2-ene-1,2,3-tricarboxylate. Reaction R11264. No gene is listed for this step.
Alternative to steps 2-3: 2-Methylcitrate => (Z)-But-2-ene-1,2,3-tricarboxylate. 2-Methylcitrate <=> (Z)-But-2-ene-1,2,3-tricarboxylate + H2O (R04424, EC 4.2.1.79). Catalysed by 2-methylcitrate dehydratase: prpD (SM39_0904).
Step 4: (Z)-But-2-ene-1,2,3-tricarboxylate <=> (2S,3R)-3-Hydroxybutane-1,2,3-tricarboxylate. (2S,3R)-3-Hydroxybutane-1,2,3-tricarboxylate <=> (Z)-But-2-ene-1,2,3-tricarboxylate + H2O (R04425, EC 4.2.1.99). Catalysed by aconitate hydratase 2 / 2-methylisocitrate dehydratase: acnB; aconitate hydratase A / 2-methylisocitrate dehydratase: acnA.
Step 5: (2S,3R)-3-Hydroxybutane-1,2,3-tricarboxylate <=> Succinate. (2S,3R)-3-Hydroxybutane-1,2,3-tricarboxylate <=> Pyruvate + Succinate (R00409, EC 4.1.3.30). Catalysed by isocitrate/methylisocitrate lyase: aceA (SM39_3952); methylisocitrate lyase: prpB (SM39_0902).
Step 6: Succinate <=> Fumarate. Reaction R02164 (sdhA, sdhB, sdhC, sdhD, frdA, frdB, frdC, frdD), as in step 8 of reaction sequence 3.
Step 7: Fumarate <=> (S)-Malate. Reaction R01082 (fumA, fumC), as in step 9 of reaction sequence 3.
Step 8: (S)-Malate => Oxaloacetate. Reaction R00342 (mdh), as in step 10 of reaction sequence 3. Alternatively: Reaction R00361 (mqo), as in step 10 of reaction sequence 3.

## Reaction sequence 5
Step 1: Acetyl-CoA + Oxaloacetate <=> Citrate. Reaction R00351 (gltA, prpC), as in step 1 of reaction sequence 3.
Step 2: Citrate => cis-Aconitate. Reaction R01325 (acnA, acnB), as in step 2 of reaction sequence 3.
Step 3: cis-Aconitate => Isocitrate. Reaction R01900 (acnA, acnB), as in step 2 of reaction sequence 3.
Step 4: Isocitrate => Glyoxylate. Isocitrate <=> Succinate + Glyoxylate (R00479, EC 4.1.3.1). Catalysed by isocitrate/methylisocitrate lyase: aceA.
Step 5: Acetyl-CoA + Glyoxylate <=> (S)-Malate. (S)-Malate + CoA <=> Acetyl-CoA + H2O + Glyoxylate (R00472, EC 2.3.3.9). Catalysed by malate synthase: aceB (SM39_3953).
Step 6: (S)-Malate <=> Oxaloacetate. Reaction R00342 (mdh), as in step 10 of reaction sequence 3.

## Reaction sequence 6
Step 1: beta-D-Glucose 6-phosphate => D-Glucono-1,5-lactone 6-phosphate. Reaction R02736 (zwf), as in step 1 of reaction sequence 1.
Step 2: D-Glucono-1,5-lactone 6-phosphate => 6-Phospho-D-gluconate. Reaction R02035 (pgl, SM39_3833), as in step 2 of reaction sequence 1.
Step 3: 6-Phospho-D-gluconate => 2-Dehydro-3-deoxy-6-phospho-D-gluconate. 6-Phospho-D-gluconate <=> 2-Dehydro-3-deoxy-6-phospho-D-gluconate + H2O (R02036, EC 4.2.1.12). Catalysed by phosphogluconate dehydratase: edd (SM39_3949).
Step 4: 2-Dehydro-3-deoxy-6-phospho-D-gluconate <=> D-Glyceraldehyde 3-phosphate + Pyruvate (R05605, EC 4.1.2.14). Catalysed by 2-dehydro-3-deoxyphosphogluconate aldolase / (4S)-4-hydroxy-2-oxoglutarate aldolase: eda (SM39_2239), SM39_3950.

## Reaction sequence 7
Step 1: Glycine + Lipoylprotein <=> [Protein]-S8-aminomethyldihydrolipoyllysine + CO2 (R03425, EC 1.4.4.2). Catalysed by glycine cleavage system P protein (glycine dehydrogenase): gcvP (SM39_3511).
Step 2: [Protein]-S8-aminomethyldihydrolipoyllysine + Tetrahydrofolate <=> Dihydrolipoylprotein + 5,10-Methylenetetrahydrofolate + Ammonia (R04125, EC 2.1.2.10). Catalysed by glycine cleavage system T protein (aminomethyltransferase): gcvT (SM39_3513).
Step 3: Dihydrolipoylprotein => Lipoylprotein. Dihydrolipoylprotein + NAD+ <=> Lipoylprotein + NADH + H+ (R03815, EC 1.8.1.4). Catalysed by dihydrolipoyl dehydrogenase: lpdA, SM39_4647.
Step 4: From the substrate of step 2: Glycine + Tetrahydrofolate => Ammonia + 5,10-Methylenetetrahydrofolate. Glycine + Tetrahydrofolate + NAD+ <=> 5,10-Methylenetetrahydrofolate + Ammonia + CO2 + NADH + H+ (R01221, EC 1.4.1.27). Catalysed by glycine cleavage system P protein (glycine dehydrogenase): gcvP; dihydrolipoyl dehydrogenase: lpdA, SM39_4647; glycine cleavage system T protein (aminomethyltransferase): gcvT; glycine cleavage system H protein: gcvH (SM39_3512).

## Reaction sequence 8
Step 1: 3-Phospho-D-glycerate => 3-Phosphonooxypyruvate. 3-Phospho-D-glycerate + NAD+ <=> 3-Phosphonooxypyruvate + NADH + H+ (R01513, EC 1.1.1.95). Catalysed by D-3-phosphoglycerate dehydrogenase / 2-oxoglutarate reductase: serA (SM39_3521).
Step 2: 3-Phosphonooxypyruvate => O-Phospho-L-serine. O-Phospho-L-serine + 2-Oxoglutarate <=> 3-Phosphonooxypyruvate + L-Glutamate (R04173, EC 2.6.1.52). Catalysed by phosphoserine aminotransferase: serC (SM39_1160).
Step 3: O-Phospho-L-serine => L-Serine. O-Phospho-L-serine + H2O <=> L-Serine + Orthophosphate (R00582, EC 3.1.3.3). Catalysed by phosphoserine phosphatase: serB (SM39_5003).

## Reaction sequence 9
Step 1: Pyruvate + Thiamin diphosphate => 2-(alpha-Hydroxyethyl)thiamine diphosphate. Pyruvate + Thiamin diphosphate <=> 2-(alpha-Hydroxyethyl)thiamine diphosphate + CO2 (R00014, EC 1.2.4.1). Catalysed by pyruvate dehydrogenase E1 component: aceE (SM39_3606).
Step 2: 2-(alpha-Hydroxyethyl)thiamine diphosphate + Enzyme N6-(lipoyl)lysine <=> [Dihydrolipoyllysine-residue acetyltransferase] S-acetyldihydrolipoyllysine + Thiamin diphosphate (R03270, EC 1.2.4.1). Catalysed by pyruvate dehydrogenase E1 component: aceE.
Step 3: [Dihydrolipoyllysine-residue acetyltransferase] S-acetyldihydrolipoyllysine => Acetyl-CoA + Enzyme N6-(dihydrolipoyl)lysine. Acetyl-CoA + Enzyme N6-(dihydrolipoyl)lysine <=> CoA + [Dihydrolipoyllysine-residue acetyltransferase] S-acetyldihydrolipoyllysine (R02569, EC 2.3.1.12). Catalysed by pyruvate dehydrogenase E2 component (dihydrolipoyllysine-residue acetyltransferase): aceF (SM39_3605).
Alternative to steps 1-3: Pyruvate => Acetyl-CoA. Pyruvate + CoA + NAD+ <=> Acetyl-CoA + CO2 + NADH + H+ (R00209, EC 1.2.1.104). Catalysed by pyruvate dehydrogenase E1 component: aceE; dihydrolipoyl dehydrogenase: lpdA, SM39_4647; pyruvate dehydrogenase E2 component (dihydrolipoyllysine-residue acetyltransferase): aceF. Alternatively: 2 Reduced ferredoxin + Acetyl-CoA + CO2 + 2 H+ <=> 2 Oxidized ferredoxin + Pyruvate + CoA (R01196, EC 1.2.7.1). Catalysed by pyruvate-ferredoxin/flavodoxin oxidoreductase: SM39_2036. Alternatively: Pyruvate + CoA + Oxidized flavodoxin <=> Acetyl-CoA + CO2 + Reduced flavodoxin (R10866, EC 1.2.8.1). Catalysed by pyruvate-ferredoxin/flavodoxin oxidoreductase: SM39_2036.
Step 4: Enzyme N6-(dihydrolipoyl)lysine => Enzyme N6-(lipoyl)lysine. Reaction R07618 (lpdA, SM39_4647), as in step 6 of reaction sequence 3.

## Reaction sequence 10
Step 1: L-Serine => O-Acetyl-L-serine. L-Serine + Acetyl-CoA <=> O-Acetyl-L-serine + CoA (R00586, EC 2.3.1.30). Catalysed by serine O-acetyltransferase: cysE (SM39_4567).
Step 2: O-Acetyl-L-serine + Hydrogen sulfide => L-Cysteine. O-Acetyl-L-serine + Hydrogen sulfide <=> L-Cysteine + Acetate (R00897, EC 2.5.1.47). Catalysed by cysteine synthase: SM39_0412, cysK (SM39_3058).

## Reaction sequence 11
Step 1: Acetyl-CoA <=> Acetyl phosphate. Acetyl-CoA + Orthophosphate <=> CoA + Acetyl phosphate (R00230, EC 2.3.1.8). Catalysed by phosphate acetyltransferase: pta (SM39_2911).
Step 2: Acetyl phosphate <=> Acetate. ATP + Acetate <=> ADP + Acetyl phosphate (R00315, EC 2.7.2.1). Catalysed by acetate kinase: ackA (SM39_2910).

## Reaction sequence 12 (genes listed for only part of it)
Step 1: CO2 + D-Ribulose 1,5-bisphosphate => 3-Phospho-D-glycerate. Reaction R00024. No gene is listed for this step.
Step 2: 3-Phospho-D-glycerate <=> 3-Phospho-D-glyceroyl phosphate. Reaction R01512 (pgk), as in step 7 of reaction sequence 2.
Step 3: 3-Phospho-D-glyceroyl phosphate <=> D-Glyceraldehyde 3-phosphate. Reaction R01061 (gapA, SM39_2617), as in step 6 of reaction sequence 2.
Step 4: D-Glyceraldehyde 3-phosphate <=> Glycerone phosphate. Reaction R01015 (tpiA), as in step 5 of reaction sequence 2.
Step 5: D-Glyceraldehyde 3-phosphate + Glycerone phosphate <=> D-Fructose 1,6-bisphosphate. Reaction R01068 (fbaA, fbaB), as in step 4 of reaction sequence 2.
Step 6: D-Fructose 1,6-bisphosphate => D-Fructose 6-phosphate. D-Fructose 1,6-bisphosphate + H2O <=> D-Fructose 6-phosphate + Orthophosphate (R00762, EC 3.1.3.11). Catalysed by fructose-1,6-bisphosphatase II: glpX (SM39_4623); fructose-1,6-bisphosphatase I: fbp (SM39_4746).
Step 7: D-Fructose 6-phosphate + D-Glyceraldehyde 3-phosphate <=> D-Erythrose 4-phosphate + D-Xylulose 5-phosphate. Reaction R01067 (SM39_2099, SM39_2100, SM39_2914, SM39_2915, tktB, tktA), as in step 8 of reaction sequence 1.
Step 8: D-Erythrose 4-phosphate + Glycerone phosphate => Sedoheptulose 1,7-bisphosphate. Sedoheptulose 1,7-bisphosphate <=> Glycerone phosphate + D-Erythrose 4-phosphate (R01829, EC 4.1.2.13). Catalysed by fructose-bisphosphate aldolase, class II: fbaA; fructose-bisphosphate aldolase, class I: fbaB.
Step 9: From the product of step 7: D-Erythrose 4-phosphate + D-Fructose 6-phosphate <=> Sedoheptulose 7-phosphate + D-Glyceraldehyde 3-phosphate. Reaction R08575 (talB, talA), as in step 7 of reaction sequence 1.
Step 10: From the product of step 8: Sedoheptulose 1,7-bisphosphate => Sedoheptulose 7-phosphate. Reaction R01845. No gene is listed for this step.
Step 11: Sedoheptulose 7-phosphate + D-Glyceraldehyde 3-phosphate <=> D-Ribose 5-phosphate + D-Xylulose 5-phosphate. Reaction R01641 (SM39_2099, SM39_2100, SM39_2914, SM39_2915, tktB, tktA), as in step 6 of reaction sequence 1.
Step 12: D-Ribose 5-phosphate <=> D-Ribulose 5-phosphate. Reaction R01056 (rpiA), as in step 5 of reaction sequence 1.
Step 13: From the product of step 11: D-Xylulose 5-phosphate <=> D-Ribulose 5-phosphate. Reaction R01529 (rpe), as in step 4 of reaction sequence 1.
Step 14: D-Ribulose 5-phosphate => D-Ribulose 1,5-bisphosphate. Reaction R01523. No gene is listed for this step.

## Reaction sequence 13 (genes listed for only part of it)
Step 1: Acetyl-CoA <=> Pyruvate. Reaction R01196 (SM39_2036), as in the alternative to steps 1-3 of reaction sequence 9. Alternatively: Reaction R10866 (SM39_2036), as in the alternative to steps 1-3 of reaction sequence 9.
Step 2: Pyruvate => Phosphoenolpyruvate. ATP + Pyruvate + H2O <=> AMP + Phosphoenolpyruvate + Orthophosphate (R00199, EC 2.7.9.2). Catalysed by pyruvate, water dikinase: ppsA (SM39_1636).
Step 3: Phosphoenolpyruvate => Oxaloacetate. Orthophosphate + Oxaloacetate <=> H2O + Phosphoenolpyruvate + CO2 (R00345, EC 4.1.1.31). Catalysed by phosphoenolpyruvate carboxylase: ppc (SM39_4640).
Step 4: Oxaloacetate <=> (S)-Malate. Reaction R00342 (mdh), as in step 10 of reaction sequence 3.
Step 5: (S)-Malate <=> Fumarate. Reaction R01082 (fumA, fumC), as in step 9 of reaction sequence 3.
Step 6: Fumarate <=> Succinate. Reaction R02164 (sdhA, sdhB, sdhC, sdhD, frdA, frdB, frdC, frdD), as in step 8 of reaction sequence 3.
Step 7: Succinate <=> Succinyl-CoA. Reaction R00405 (sucD, sucC), as in step 7 of reaction sequence 3.
Step 8: Succinyl-CoA <=> 2-Oxoglutarate. Reaction R01197. No gene is listed for this step.
Step 9: 2-Oxoglutarate <=> Isocitrate. Reaction R00267 (icdA), as in step 3 of reaction sequence 3.
Step 10: Isocitrate => cis-Aconitate. Reaction R01900 (acnA, acnB), as in step 2 of reaction sequence 3.
Step 11: cis-Aconitate => Citrate. Reaction R01325 (acnA, acnB), as in step 2 of reaction sequence 3.
Step 12: Citrate => (3S)-Citryl-CoA. Reaction R01322. No gene is listed for this step.
Step 13: (3S)-Citryl-CoA => Oxaloacetate + Acetyl-CoA. Reaction R00354. No gene is listed for this step.

## Further reactions
Acetyl-CoA => Malonyl-CoA. ATP + Acetyl-CoA + HCO3- <=> ADP + Orthophosphate + Malonyl-CoA (R00742, EC 6.4.1.2). Catalysed by acetyl-CoA carboxylase, biotin carboxylase subunit: accC (SM39_3874); acetyl-CoA carboxylase carboxyl transferase subunit alpha: accA (SM39_3372); acetyl-CoA carboxylase carboxyl transferase subunit beta: accD (SM39_2935); acetyl-CoA carboxylase biotin carboxyl carrier protein: accB (SM39_3873).
3-Hydroxypropionyl-CoA => Propenoyl-CoA. 3-Hydroxypropionyl-CoA <=> Propenoyl-CoA + H2O (R03045, EC 4.2.1.17). Catalysed by 3-hydroxyacyl-CoA dehydrogenase / enoyl-CoA hydratase / 3-hydroxybutyryl-CoA epimerase: fadJ (SM39_2975); 3-hydroxyacyl-CoA dehydrogenase / enoyl-CoA hydratase / 3-hydroxybutyryl-CoA epimerase / enoyl-CoA isomerase: fadB (SM39_4246).
Crotonoyl-CoA <=> (S)-3-Hydroxybutanoyl-CoA. (S)-3-Hydroxybutanoyl-CoA <=> Crotonoyl-CoA + H2O (R03026, EC 4.2.1.17). Catalysed by 3-hydroxyacyl-CoA dehydrogenase / enoyl-CoA hydratase / 3-hydroxybutyryl-CoA epimerase: fadJ; 3-hydroxyacyl-CoA dehydrogenase / enoyl-CoA hydratase / 3-hydroxybutyryl-CoA epimerase / enoyl-CoA isomerase: fadB.
(S)-3-Hydroxybutanoyl-CoA <=> Acetoacetyl-CoA. (S)-3-Hydroxybutanoyl-CoA + NAD+ <=> Acetoacetyl-CoA + NADH + H+ (R01975, EC 1.1.1.35). Catalysed by 3-hydroxyacyl-CoA dehydrogenase / enoyl-CoA hydratase / 3-hydroxybutyryl-CoA epimerase: fadJ; 3-hydroxyacyl-CoA dehydrogenase / enoyl-CoA hydratase / 3-hydroxybutyryl-CoA epimerase / enoyl-CoA isomerase: fadB.
Acetoacetyl-CoA <=> Acetyl-CoA. 2 Acetyl-CoA <=> CoA + Acetoacetyl-CoA (R00238, EC 2.3.1.9). Catalysed by acetyl-CoA C-acetyltransferase: SM39_4920.
Hydrogen peroxide => Oxygen. 2 Hydrogen peroxide <=> Oxygen + 2 H2O (R00009, EC 1.11.1.6). Catalysed by catalase: katA (SM39_2876).
Glycine => L-Serine. 5,10-Methylenetetrahydrofolate + Glycine + H2O <=> Tetrahydrofolate + L-Serine (R00945, EC 2.1.2.1). Catalysed by glycine hydroxymethyltransferase: glyA (SM39_3236).
(S)-Malate <=> Pyruvate. (S)-Malate + NAD+ <=> Pyruvate + CO2 + NADH + H+ (R00214, EC 1.1.1.38). Catalysed by malate dehydrogenase (oxaloacetate-decarboxylating): sfcA (SM39_1001).
Acetate => Acetyl-CoA. ATP + Acetate + CoA <=> AMP + Diphosphate + Acetyl-CoA (R00235, EC 6.2.1.1). Catalysed by acetyl-CoA synthetase: acs (SM39_4658).
10-Formyltetrahydrofolate => 5,10-Methenyltetrahydrofolate. 5,10-Methenyltetrahydrofolate + H2O <=> 10-Formyltetrahydrofolate + H+ (R01655, EC 3.5.4.9). Catalysed by methylenetetrahydrofolate dehydrogenase (NADP+) / methenyltetrahydrofolate cyclohydrolase: folD (SM39_0514).
5,10-Methenyltetrahydrofolate => 5,10-Methylenetetrahydrofolate. 5,10-Methylenetetrahydrofolate + NADP+ <=> 5,10-Methenyltetrahydrofolate + NADPH (R01220, EC 1.5.1.5). Catalysed by methylenetetrahydrofolate dehydrogenase (NADP+) / methenyltetrahydrofolate cyclohydrolase: folD.
5,10-Methylenetetrahydrofolate => 5-Methyltetrahydrofolate. 5-Methyltetrahydrofolate + NAD+ <=> 5,10-Methylenetetrahydrofolate + NADH + H+ (R07168, EC 1.5.1.54). Catalysed by methylenetetrahydrofolate reductase (NADH): metF (SM39_4639).
3-Oxopropanoate => Acetyl-CoA. 3-Oxopropanoate + CoA + NAD+ <=> Acetyl-CoA + CO2 + NADH + H+ (R00705, EC 1.2.1.18, 1.2.1.27). Catalysed by malonate-semialdehyde dehydrogenase (acetylating) / methylmalonate-semialdehyde dehydrogenase: SM39_4131, SM39_4938.
3-Oxopropanoate => Acetyl-CoA. 3-Oxopropanoate + CoA + NADP+ <=> Acetyl-CoA + CO2 + NADPH + H+ (R00706, EC 1.2.1.18). Catalysed by malonate-semialdehyde dehydrogenase (acetylating) / methylmalonate-semialdehyde dehydrogenase: SM39_4131, SM39_4938.
2-Dehydro-3-deoxy-D-gluconate => 2-Dehydro-3-deoxy-6-phospho-D-gluconate. ATP + 2-Dehydro-3-deoxy-D-gluconate <=> ADP + 2-Dehydro-3-deoxy-6-phospho-D-gluconate (R01541, EC 2.7.1.45). Catalysed by 2-dehydro-3-deoxygluconokinase: kdgK (SM39_4190), SM39_4426.
Oxaloacetate => Phosphoenolpyruvate. ATP + Oxaloacetate <=> ADP + Phosphoenolpyruvate + CO2 (R00341, EC 4.1.1.49). Catalysed by phosphoenolpyruvate carboxykinase (ATP): pckA (SM39_1551), SM39_4067.
(S)-Malate <=> Pyruvate + CO2. (S)-Malate + NADP+ <=> Pyruvate + CO2 + NADPH + H+ (R00216, EC 1.1.1.40). Catalysed by malate dehydrogenase (oxaloacetate-decarboxylating)(NADP+): maeB (SM39_3084).
D-Ribose 5-phosphate <=> 5-Phospho-alpha-D-ribose 1-diphosphate. ATP + D-Ribose 5-phosphate <=> AMP + 5-Phospho-alpha-D-ribose 1-diphosphate (R01049, EC 2.7.6.1). Catalysed by ribose-phosphate pyrophosphokinase: prsA (SM39_1463).
2-Oxoglutarate <=> L-Glutamate. L-Glutamate + NADP+ + H2O <=> 2-Oxoglutarate + Ammonia + NADPH + H+ (R00248, EC 1.4.1.3). Catalysed by glutamate dehydrogenase (NAD(P)+): SM39_1910.
Crotonoyl-CoA => Butanoyl-CoA. Butanoyl-CoA + NAD+ <=> Crotonoyl-CoA + NADH + H+ (R01171, EC 1.3.1.44). Catalysed by enoyl-[acyl-carrier protein] reductase / trans-2-enoyl-CoA reductase (NAD+): SM39_1424.
(S)-3-Hydroxybutanoyl-CoA <=> Acetoacetyl-CoA. (S)-3-Hydroxybutanoyl-CoA + NADP+ <=> Acetoacetyl-CoA + NADPH + H+ (R01976, EC 1.1.1.157). Catalysed by 3-hydroxybutyryl-CoA dehydrogenase: SM39_1299, paaH (SM39_2561), SM39_4921.
2-Oxoglutarate => Succinyl-CoA. 2-Oxoglutarate + CoA + NAD+ <=> Succinyl-CoA + CO2 + NADH + H+ (R08549, EC 1.2.1.105). Catalysed by 2-oxoglutarate dehydrogenase E1 component: sucA; dihydrolipoyl dehydrogenase: lpdA, SM39_4647; 2-oxoglutarate dehydrogenase E2 component (dihydrolipoamide succinyltransferase): sucB.
alpha-D-Glucose 6-phosphate <=> beta-D-Fructose 6-phosphate (R02740, EC 5.3.1.9). Catalysed by glucose-6-phosphate isomerase: pgi.
L-Serine => Ammonia + Pyruvate. L-Serine <=> Pyruvate + Ammonia (R00220, EC 4.3.1.17, 4.3.1.19). Catalysed by L-serine dehydratase: sdaB (SM39_1085), sdaA (SM39_2288); threonine dehydratase: ilvA (SM39_4197), SM39_4440.
Ammonia => Carbamoyl phosphate. ATP + Ammonia + HCO3- <=> ADP + Carbamoyl phosphate + H2O (R00150, EC 2.7.2.2). Catalysed by carbamate kinase: SM39_0499.
Formate => CO2. Formate + NAD+ <=> H+ + CO2 + NADH (R00519, EC 1.17.1.9). Catalysed by formate dehydrogenase major subunit: fdoG (SM39_4403); formate dehydrogenase iron-sulfur subunit: fdoH (SM39_4402); formate dehydrogenase subunit gamma: fdoI (SM39_4401).
D-Gluconic acid => 6-Phospho-D-gluconate. ATP + D-Gluconic acid <=> ADP + 6-Phospho-D-gluconate (R01737, EC 2.7.1.12). Catalysed by gluconokinase: gntK (SM39_3947), idnK (SM39_4107).
Formaldehyde => Formate. S-Formylglutathione + H2O <=> Formate + Glutathione (R00527, EC 3.1.2.12). Catalysed by S-formylglutathione hydrolase: SM39_0990.
Formaldehyde => Formate. S-(Hydroxymethyl)glutathione + NAD+ <=> S-Formylglutathione + NADH + H+ (R06983, EC 1.1.1.284). Catalysed by S-(hydroxymethyl)glutathione dehydrogenase / alcohol dehydrogenase: SM39_0991.

Name of this pathway: Carbon metabolism - Serratia marcescens SM39
KEGG pathway smar01200
Class: Pathway map

Carbon metabolism is the most basic aspect of life. This map presents an overall view of central carbon metabolism, where the number of carbons is shown for each compound denoted by a circle, excluding a cofactor (CoA, CoM, THF, or THMPT) that is replaced by an asterisk. The map contains carbon utilization pathways of glycolysis (map00010), pentose phosphate pathway (map00030), and citrate cycle (map00020), and six known carbon fixation pathways (map00710 and map00720) as well as some pathways of methane metabolism (map00680). The six carbon fixation pathways are: (1) reductive pentose phosphate cycle (Calvin cycle) in plants and cyanobacteria that perform oxygenic photosynthesis, (2) reductive citrate cycle in photosynthetic green sulfur bacteria and some chemolithoautotrophs, (3) 3-hydroxypropionate bi-cycle in photosynthetic green nonsulfur bacteria, two variants of 4-hydroxybutyrate pathways in Crenarchaeota called (4) hydroxypropionate-hydroxybutyrate cycle and (5) dicarboxylate-hydroxybutyrate cycle, and (6) reductive acetyl-CoA pathway in methanogenic bacteria.

## Modules complete in this genome
Serine biosynthesis, glycerate-3P => serine (M00020)
Cysteine biosynthesis, serine => cysteine (M00021)
Citrate cycle, first carbon oxidation, oxaloacetate => 2-oxoglutarate (M00010)
Citrate cycle, second carbon oxidation, 2-oxoglutarate => oxaloacetate (M00011)
Glyoxylate cycle (M00012)
Glycolysis, core module involving three-carbon compounds (M00002)
Pentose phosphate pathway (Pentose phosphate cycle) (M00004)
PRPP biosynthesis, ribose-5P => PRPP (M00005)
Pentose phosphate pathway, oxidative phase, glucose-6P => ribulose-5P (M00006)
Glycolysis (Embden-Meyerhof pathway), glucose => pyruvate (M00001)
Pentose phosphate pathway, non-oxidative phase, fructose-6P => ribose-5P (M00007)
Entner-Doudoroff pathway, glucose-6P => glyceraldehyde-3P + pyruvate (M00008)
Citrate cycle (TCA cycle, Krebs cycle) (M00009)
Glycine cleavage system (M00621)
Phosphate acetyltransferase-acetate kinase pathway, acetyl-CoA => acetate (M00579)
CAM (Crassulacean acid metabolism), dark (M00168)
Pyruvate oxidation, pyruvate => acetyl-CoA (M00307)
Methylcitrate cycle (M00982)
